Fatty acid oxidation in Staphylococcus aureus subsp aureus 21305
Subsystem of AGORA2 Staphylococcus aureus subsp aureus 21305, a genome-scale metabolic model of Staphylococcus aureus subsp aureus 21305, version 2.01. It holds 9 reactions and 8 genes.

1. acetyl-CoA C-acyltransferase (butanoyl-CoA) (r) (ACACT2r), EC 2.3.1.16
   Acetyl-CoA + Butanoyl-CoA ⇌ 3-Oxohexanoyl-CoA + CoA  (cytosol)
   Genes: (SA21305_RS07030 or SA21305_RS06360 or SA21305_RS12400) or (SA21305_RS12400 or SA21305_RS06360)

2. acetyl-CoA C-acyltransferase (hexanoyl-CoA) (r) (ACACT3r), EC 2.3.1.16
   Acetyl-CoA + Hexanoyl-CoA (n-C6:0CoA) ⇌ 3-Oxooctanoyl-CoA + CoA  (cytosol)
   Genes: SA21305_RS06360 or SA21305_RS07030 or SA21305_RS12400

3. acetyl-CoA C-acyltransferase (octanoyl-CoA) (r) (ACACT4r), EC 2.3.1.16
   Acetyl-CoA + Octanoyl-CoA (n-C8:0CoA) ⇌ 3-Oxodecanoyl-CoA + CoA  (cytosol)
   Genes: SA21305_RS12400 or SA21305_RS06360 or SA21305_RS07030

4. acetyl-CoA C-acyltransferase (decanoyl-CoA) (r) (ACACT5r), EC 2.3.1.16
   Acetyl-CoA + Decanoyl-CoA (n-C10:0CoA) ⇌ 3-Oxododecanoyl-CoA + CoA  (cytosol)
   Genes: SA21305_RS12400 or SA21305_RS06360 or SA21305_RS07030

5. acetyl-CoA C-acyltransferase (dodecanoyl-CoA) (r) (ACACT6r), EC 2.3.1.16
   Acetyl-CoA + Dodecanoyl-CoA (n-C12:0CoA) ⇌ 3-Oxotetradecanoyl-CoA + CoA  (cytosol)
   Genes: SA21305_RS12400 or SA21305_RS06360 or SA21305_RS07030

6. acetyl-CoA C-acyltransferase (tetradecanoyl-CoA) (r) (ACACT7r), EC 2.3.1.16
   Acetyl-CoA + Tetradecanoyl-CoA (n-C14:0CoA) ⇌ 3-oxopalmitoyl-CoA(4-) + CoA  (cytosol)
   Genes: SA21305_RS07030 or SA21305_RS06360 or SA21305_RS12400

7. Acetyl Coenzyme A Carboxylase (ACCOAC), EC 6.4.1.2
   Acetyl-CoA + ATP + Bicarbonate → ADP + H+ + Malonyl-CoA + phosphate  (cytosol)
   Genes: SA21305_RS16170 or SA21305_RS16175

8. Malonyl Coenzyme A-Acp Transacylase (MCOATA), EC 2.3.1.85
   acyl carrier protein + Malonyl-CoA ⇌ CoA + Malonyl-[acyl-carrier protein]  (cytosol)
   Genes: SA21305_RS14775

9. Acetyl Coenzyme A Acp Transacylase (ACOATA), EC 2.3.1.38
   acyl carrier protein + Acetyl-CoA ⇌ Acetyl-ACP + CoA  (cytosol)
   Genes: SA21305_RS03950 and SA21305_RS03945

Genes: SA21305_RS07030, SA21305_RS06360, SA21305_RS12400, SA21305_RS16170, SA21305_RS16175, SA21305_RS03950, SA21305_RS03945, SA21305_RS14775